Nitrogen metabolism in Hoylesella buccalis
Subsystem of 28127.0 (lanl/friendlyNets), a genome-scale metabolic model of Hoylesella buccalis. It holds 4 reactions and 2 genes.
The model file names no subsystems; reactions are grouped by the subsystem or pathway that their identifiers have in BiGG, VMH, KEGG or MetaCyc, so a group may be only a fragment of its pathway.

1. carbonate hydro-lyase (carbon-dioxide-forming) (rxn00102_c0), EC 4.2.1.1
   H+ + H2CO3 <=> H2O + CO2  (cytosol)
   Genes: UEA62006.1

2. carbamate hydro-lyase (rxn05064_c0), EC 3.5.1.110, 4.2.1.104
   Carbamate + 2 H+ => CO2 + NH3  (cytosol)

3. ammonia:ferricytochrome-c oxidoreductase (rxn03978_c0), EC 1.7.2.2
   6 Cytochrome c3+ + 2 H2O + NH3 <=> Nitrite + 6 Cytochrome c2+ + 8 H+  (cytosol)
   Genes: UEA63686.1

4. nitric-oxide:ferricytochrome-c oxidoreductase (rxn00567_c0), EC 1.7.2.1
   2 H+ + Nitrite + Cytochrome c2+ => NO + H2O + Cytochrome c3+  (cytosol)